One subsystem of PS_utrecht_gapfilled_RCH2-glucose (NJPBioInfoProjects/bf768_final_project_psimiae_database), a genome-scale metabolic model of an organism or community that the file does not name: 6 reactions.
The model file names no subsystems; reactions are grouped by the subsystem or pathway that their identifiers have in BiGG, VMH, KEGG or MetaCyc, so a group may be only a fragment of its pathway.

- NADH + H+ + 5-10-Methylenetetrahydrofolate → 5-Methyltetrahydrofolate + NAD in the cytosol. 5-methyltetrahydrofolate:NAD+ oxidoreductase (EC 1.5.1.20), no gene assigned. Rhea 19824; KEGG R07168; MetaNetX MNXR142121, MNXR101751.
- 5-10-Methylenetetrahydrofolate + NADP → 5-10-Methenyltetrahydrofolate + NADPH in the cytosol. 5,10-methylenetetrahydrofolate:NADP+ oxidoreductase (EC 1.5.1.5), no gene assigned. Rhea 22815; KEGG R01220; MetaNetX MNXR141865, MNXR101749.
- 5-10-Methenyltetrahydrofolate + H2O → H+ + 10-Formyltetrahydrofolate in the cytosol. 5,10-Methenyltetrahydrofolate 5-hydrolase(decyclizing) (EC 3.5.4.9), no gene assigned. Rhea 23703; KEGG R01655; MetaNetX MNXR101748.
- NH3 + 5-10-Methenyltetrahydrofolate → 5-Formiminotetrahydrofolate + 2 H+ in the cytosol. 5-Formiminotetrahydrofolate ammonia-lyase (cyclizing) (EC 4.3.1.4), no gene assigned. Rhea 22739; KEGG R02302; MetaNetX MNXR99667.
- 5-10-Methenyltetrahydrofolate + GAR + H2O → 2 H+ + N-Formyl-GAR + Tetrahydrofolate in the cytosol. rxn03005 (EC 2.1.2.2), no gene assigned. Rhea 31134; KEGG R04326; MetaNetX MNXR139269.
- Folate + 2 NADH + 2 H+ → 2 NAD + Tetrahydrofolate in the cytosol. 5,6,7,8-Tetrahydrofolate:NAD+ oxidoreductase (EC 1.5.1.3), no gene assigned. KEGG R00937; MetaNetX MNXR139011.

Subsystem: One carbon pool by folate